867076.0 (lanl/friendlyNets): Phosphonate and phosphinate metabolism
Organism: Paenibacillus sp. IHB B 3084
4 reactions and 6 genes.
The model file names no subsystems; reactions are grouped by the subsystem or pathway that their identifiers have in BiGG, VMH, KEGG or MetaCyc, so a group may be only a fragment of its pathway.

- Ciliatine + Pyruvate <-> L-Alanine + Phosphonoacetaldehyde in the cytosol. (2-Aminoethyl)phosphonate:pyruvate aminotransferase (EC 2.6.1.37), encoded by WP_134911860.1 or WP_134910759.1.
- Phosphonoacetaldehyde + H2O -> Phosphate + H+ + Acetaldehyde in the cytosol. 2-Phosphonoacetaldehyde phosphonohydrolase (EC 3.11.1.1), encoded by WP_134911422.1 or WP_134910758.1.
- Phosphoenolpyruvate <-> 3-Phosphonopyruvate in the cytosol. Phosphoenolpyruvate 2,3-phosphonomutase (EC 5.4.2.9), encoded by WP_134911858.1.
- 3-Phosphonopyruvate + 2 H+ -> CO2 + Phosphonoacetaldehyde in the cytosol. 3-phosphonopyruvate carboxy-lyase (EC 4.1.1.82), encoded by WP_134911859.1.

Genes: WP_134911422.1, WP_134910758.1, WP_134911859.1, WP_134911860.1, WP_134910759.1, WP_134911858.1